Starch and sucrose metabolism in Streptococcus pneumoniae GA19077
Subsystem of AGORA2 Streptococcus pneumoniae GA19077, a genome-scale metabolic model of Streptococcus pneumoniae GA19077, version 2.01. It holds 19 reactions and 7 genes.

reaction | equation | compartment | EC | gene rule | PMID
AMALT1: Amylomaltase (maltotriose) | Maltose + maltotriose => D-glucose + Maltotetraose | cytosol | 2.4.1.25 | SPAR56_RS14520 | -
MADGBG: beta-glucosidase (methyl-alpha-D-glucoside) | H2O + alpha-Methyl-D-glucoside <=> D-glucose + methanol | cytosol | 3.2.1.21 | SPAR56_RS05540 or SPAR56_RS13980 | -
MBDGBG: beta-glucosidase | H2O + beta-Methylglucoside <=> D-glucose + methanol | cytosol | 3.2.1.21 | SPAR56_RS05540 or SPAR56_RS13980 | -
AMALT2: Amylomaltase (maltotetraose) | Maltose + Maltotetraose => D-glucose + maltopentaose | cytosol | 2.4.1.25 | SPAR56_RS14520 | -
AMALT3: Amylomaltase (maltopentaose) | Maltose + maltopentaose => D-glucose + Maltohexaose | cytosol | 2.4.1.25 | SPAR56_RS14520 | -
AMALT4: Amylomaltase (maltohexaose) | Maltose + Maltohexaose => D-glucose + maltoheptaose | cytosol | 2.4.1.25 | SPAR56_RS14520 | -
MLTP3: Maltodextrin phosphorylase (maltoheptaose) | maltoheptaose + phosphate <=> D-Glucose 1-phosphate + Maltohexaose | cytosol | 2.4.1.1 | SPAR56_RS14515 | -
MLTP1: Maltodextrin phosphorylase (maltopentaose) | maltopentaose + phosphate <=> D-Glucose 1-phosphate + Maltotetraose | cytosol | 2.4.1.1 | SPAR56_RS14515 | -
MLTP2: Maltodextrin phosphorylase (maltohexaose) | Maltohexaose + phosphate <=> D-Glucose 1-phosphate + maltopentaose | cytosol | 2.4.1.1 | SPAR56_RS14515 | -
AMY2e: Alpha-Amylase, Extracellular (Glygn2 -> Glygn4) | glycogen, structure 2 (glycogenin-1,6-{7[1,4-Glc], 4[1,4-Glc]}) + 8 H2O => 8 D-glucose + glycogen, structure 4 (glycogenin-1,6-{2[1,4-Glc], [1,4-Glc]}) | extracellular space | - | - | -
O16G1e: Oligo-1, 6-Glucosidase (Glygn4 -> Glygn5), Extracellular | glycogen, structure 4 (glycogenin-1,6-{2[1,4-Glc], [1,4-Glc]}) + H2O => D-glucose + glycogen, structure 5 (glycogenin-2[1,4-Glc]) | extracellular space | - | - | -
GAMYe: Glucoamylase, Extracellular (Glygn5 -> Malt) | glycogen, structure 5 (glycogenin-2[1,4-Glc]) + H2O => Tyr-194 of apo-glycogenin protein (primer for glycogen synthesis) + Maltose | extracellular space | - | - | -
BGLA: 1,4-beta-D-Glucan glucohydrolase | cellobiose + H2O => 2 D-glucose | cytosol | 3.2.1.21 | SPAR56_RS13980 or SPAR56_RS05540 | -
FFSD: beta-fructofuranosidase | H2O + Sucrose 6-phosphate => D-Fructose + D-Glucose 6-phosphate | cytosol | 3.2.1.26 | - | -
GLCS1: glycogen synthase (ADPGlc) | ADP alpha-D-glucoside(2-) => ADP + Glycogen + H+ | cytosol | 2.4.1.21 | SPAR56_RS11545 | -
GLCP: glycogen phosphorylase | Glycogen + phosphate => D-Glucose 1-phosphate | cytosol | - | SPAR56_RS14515 | -
MALT: Alpha-Glucosidase | H2O + Maltose => 2 D-glucose | cytosol | 3.2.1.20 | SPAR56_RS05765 | -
MALT6PH: maltose-6-phosphate hydrolase | H2O + Maltose 6-phosphate => D-Glucose 6-phosphate + D-glucose | cytosol | 3.2.1.122 | - | -
TRE6PH: trehalose-6-phosphate hydrolase | H2O + alpha,alpha-Trehalose 6-phosphate => D-Glucose 6-phosphate + D-glucose | cytosol | 3.2.1.93 | SPAR56_RS13155 | -